# Nucleotide metabolism - Dermacoccus sp. PAMC28757
KEGG pathway derm01232
Organism: Dermacoccus sp. PAMC28757 (Prokaryotes > Bacteria > Actinomycetota > Dermacoccus)
The steps and any description are KEGG's general ones. This genome's genes are matched to them by orthology.
Class: Pathway map

Guanine ribonucleotide biosynthesis, IMP => GDP,GTP (module M00050, complete in this genome)
1) IMP => Xanthosine 5'-phosphate. IMP + NAD+ + H2O <=> Xanthosine 5'-phosphate + NADH + H+ (R01130, EC 1.1.1.205). Catalysed by IMP dehydrogenase: guaB (H7F30_07110), H7F30_07115.
2) Xanthosine 5'-phosphate => GMP. ATP + Xanthosine 5'-phosphate + Ammonia <=> AMP + Diphosphate + GMP (R01230, EC 6.3.5.2). Catalysed by GMP synthase (glutamine-hydrolysing): guaA (H7F30_07140). Alternatively: ATP + Xanthosine 5'-phosphate + L-Glutamine + H2O <=> AMP + Diphosphate + GMP + L-Glutamate (R01231, EC 6.3.5.2). Catalysed by GMP synthase (glutamine-hydrolysing): guaA.
3) GMP <=> GDP. ATP + GMP <=> ADP + GDP (R00332, EC 2.7.4.8). Catalysed by guanylate kinase: gmk (H7F30_09895).
4) GDP <=> GTP. ATP + GDP <=> ADP + GTP (R00330, EC 2.7.4.6). Catalysed by nucleoside-diphosphate kinase: ndk (H7F30_12780).

Pyrimidine ribonucleotide biosynthesis, UMP => UDP/UTP,CDP/CTP (module M00052, complete in this genome)
1) UMP <=> UDP. ATP + UMP <=> ADP + UDP (R00158, EC 2.7.4.22). Catalysed by uridylate kinase: H7F30_08740.
2) UDP <=> UTP. ATP + UDP <=> ADP + UTP (R00156, EC 2.7.4.6). Catalysed by nucleoside-diphosphate kinase: ndk.
3) UTP => CTP. ATP + UTP + Ammonia <=> ADP + Orthophosphate + CTP (R00571, EC 6.3.4.2). Catalysed by CTP synthase: H7F30_09690. Alternatively: ATP + UTP + L-Glutamine + H2O <=> ADP + Orthophosphate + CTP + L-Glutamate (R00573, EC 6.3.4.2). Catalysed by CTP synthase: H7F30_09690.
4) CTP <=> CDP. ATP + CDP <=> ADP + CTP (R00570, EC 2.7.4.6). Catalysed by nucleoside-diphosphate kinase: ndk.

Adenine ribonucleotide biosynthesis, IMP => ADP,ATP (module M00049, complete in this genome)
1) IMP => N6-(1,2-Dicarboxyethyl)-AMP. GTP + IMP + L-Aspartate <=> GDP + Orthophosphate + N6-(1,2-Dicarboxyethyl)-AMP (R01135, EC 6.3.4.4). Catalysed by adenylosuccinate synthase: H7F30_05745.
2) N6-(1,2-Dicarboxyethyl)-AMP => AMP. N6-(1,2-Dicarboxyethyl)-AMP <=> Fumarate + AMP (R01083, EC 4.3.2.2). Catalysed by adenylosuccinate lyase: purB (H7F30_01685).
3) AMP <=> ADP. ATP + AMP <=> 2 ADP (R00127, EC 2.7.4.3). Catalysed by adenylate kinase: H7F30_14260.
4) ADP <=> ATP. ATP + NDP <=> ADP + Nucleoside triphosphate (R00331, EC 2.7.4.6). Catalysed by nucleoside-diphosphate kinase: ndk.

Deoxyribonucleotide biosynthesis, ADP/GDP/CDP/UDP => dATP/dGTP/dCTP/dUTP (module M00053, partly present)
1) ADP => dADP. dADP + Thioredoxin disulfide + H2O <=> Thioredoxin + ADP (R02017, EC 1.17.4.1). Catalysed by ribonucleoside-diphosphate reductase alpha chain: H7F30_12460.
2) dADP <=> dATP. ATP + dADP <=> ADP + dATP (R01137, EC 2.7.4.6). Catalysed by nucleoside-diphosphate kinase: ndk.
3) New starting compound: GDP => dGDP. dGDP + Thioredoxin disulfide + H2O <=> GDP + Thioredoxin (R02019, EC 1.17.4.1). Catalysed by ribonucleoside-diphosphate reductase alpha chain: H7F30_12460.
4) dGDP <=> dGTP. ATP + dGDP <=> ADP + dGTP (R01857, EC 2.7.4.6). Catalysed by nucleoside-diphosphate kinase: ndk.
5) New starting compound: CDP => dCDP. dCDP + Thioredoxin disulfide + H2O <=> Thioredoxin + CDP (R02024, EC 1.17.4.1). Catalysed by ribonucleoside-diphosphate reductase alpha chain: H7F30_12460.
6) dCDP <=> dCTP. ATP + dCDP <=> ADP + dCTP (R02326, EC 2.7.4.6). Catalysed by nucleoside-diphosphate kinase: ndk.
7) New starting compound: UDP <=> dUDP. dUDP + Thioredoxin disulfide + H2O <=> Thioredoxin + UDP (R02018, EC 1.17.4.1). Catalysed by ribonucleoside-diphosphate reductase alpha chain: H7F30_12460.
8) dUDP <=> dUTP. ATP + dUDP <=> ADP + dUTP (R02331, EC 2.7.4.6). Catalysed by nucleoside-diphosphate kinase: ndk.

Pyrimidine deoxyribonucleotide biosynthesis, UDP => dTTP (module M00938, partly present)
1) UDP <=> dUDP. Reaction R02018 (H7F30_12460), as in step 7 of module M00053.
2) dUDP <=> dUTP. Reaction R02331 (ndk), as in step 8 of module M00053.
3) dUTP => dUMP. dUTP + H2O <=> dUMP + Diphosphate (R02100, EC 3.6.1.23). Catalysed by dUTP diphosphatase: dut (H7F30_11795).
4) dUMP => dTMP. dUMP + 5,10-Methylenetetrahydrofolate <=> Dihydrofolate + dTMP (R02101, EC 2.1.1.45). Catalysed by thymidylate synthase: H7F30_12640.
5) dTMP => dTDP. ATP + dTMP <=> ADP + dTDP (R02094, EC 2.7.4.9). Catalysed by dTMP kinase: H7F30_05230.
6) dTDP <=> dTTP. ATP + dTDP <=> ADP + dTTP (R02093, EC 2.7.4.6). Catalysed by nucleoside-diphosphate kinase: ndk.

Adenine ribonucleotide degradation, AMP => Urate (module M00958, partly present)
1) AMP => IMP. Reaction R00181. No gene is listed for this step.
2) IMP => Inosine. IMP + H2O <=> Inosine + Orthophosphate (R01126, EC 3.1.3.5). Catalysed by 5'-nucleotidase: H7F30_07305.
3) From the substrate of step 1: AMP => Adenosine. AMP + H2O <=> Adenosine + Orthophosphate (R00183, EC 3.1.3.5). Catalysed by 5'-nucleotidase: H7F30_07305.
4) Adenosine => Inosine. Adenosine + H2O <=> Inosine + Ammonia (R01560, EC 3.5.4.4). Catalysed by adenosine deaminase: H7F30_07610, H7F30_14475; purine-nucleoside/S-methyl-5'-thioadenosine phosphorylase / adenosine deaminase: pgeF (H7F30_12315).
5) Inosine <=> Hypoxanthine. Inosine + Orthophosphate <=> Hypoxanthine + alpha-D-Ribose 1-phosphate (R01863, EC 2.4.2.1). Catalysed by purine-nucleoside phosphorylase: H7F30_03205, H7F30_07660; purine-nucleoside/S-methyl-5'-thioadenosine phosphorylase / adenosine deaminase: pgeF.
6) Hypoxanthine => Xanthine. Reaction R01768 or R01769. No gene is listed for this step.
7) Xanthine => Urate. Reaction R02103 or R02107. No gene is listed for this step.

Guanine ribonucleotide degradation, GMP => Urate (module M00959, partly present)
1) GMP => Guanosine. GMP + H2O <=> Guanosine + Orthophosphate (R01227, EC 3.1.3.5). Catalysed by 5'-nucleotidase: H7F30_07305.
2) Guanosine <=> Guanine. Guanosine + Orthophosphate <=> Guanine + alpha-D-Ribose 1-phosphate (R02147, EC 2.4.2.1). Catalysed by purine-nucleoside phosphorylase: H7F30_03205, H7F30_07660; purine-nucleoside/S-methyl-5'-thioadenosine phosphorylase / adenosine deaminase: pgeF.
3) Guanine => Xanthine. Reaction R01676. No gene is listed for this step.
4) Xanthine => Urate. Reaction R02103 or R02107. No gene is listed for this step.

Further reactions
- Adenine <=> AMP. AMP + Diphosphate <=> Adenine + 5-Phospho-alpha-D-ribose 1-diphosphate (R00190, EC 2.4.2.7). Catalysed by adenine phosphoribosyltransferase: H7F30_11345.
- Hypoxanthine => IMP. IMP + Diphosphate <=> Hypoxanthine + 5-Phospho-alpha-D-ribose 1-diphosphate (R01132, EC 2.4.2.8). Catalysed by hypoxanthine phosphoribosyltransferase: hpt (H7F30_05310).
- GMP => IMP. IMP + Ammonia + NADP+ <=> GMP + NADPH + H+ (R01134, EC 1.7.1.7). Catalysed by GMP reductase: H7F30_09420.
- dGTP => Deoxyguanosine. dGTP + H2O <=> Deoxyguanosine + Triphosphate (R01856, EC 3.1.5.1). Catalysed by dGTPase: H7F30_09275.
- dGMP => Deoxyguanosine. dGMP + H2O <=> Deoxyguanosine + Orthophosphate (R01968, EC 3.1.3.5). Catalysed by 5'-nucleotidase: H7F30_07305.
- Deoxyguanosine <=> Guanine. Deoxyguanosine + Orthophosphate <=> Guanine + 2-Deoxy-D-ribose 1-phosphate (R01969, EC 2.4.2.1). Catalysed by purine-nucleoside phosphorylase: H7F30_03205, H7F30_07660.
- Guanine => GMP. GMP + Diphosphate <=> Guanine + 5-Phospho-alpha-D-ribose 1-diphosphate (R01229, EC 2.4.2.8). Catalysed by hypoxanthine phosphoribosyltransferase: hpt.
- dGMP <=> dGDP. ATP + dGMP <=> ADP + dGDP (R02090, EC 2.7.4.8). Catalysed by guanylate kinase: gmk.
- Uracil => UMP. UMP + Diphosphate <=> Uracil + 5-Phospho-alpha-D-ribose 1-diphosphate (R00966, EC 2.4.2.9). Catalysed by uracil phosphoribosyltransferase: upp (H7F30_00805); pyrimidine operon attenuation protein / uracil phosphoribosyltransferase: pyrR (H7F30_09855).
- UMP => Uridine. UMP + H2O <=> Uridine + Orthophosphate (R00963, EC 3.1.3.5). Catalysed by 5'-nucleotidase: H7F30_07305.
- Uridine => UMP. ATP + Uridine <=> ADP + UMP (R00964, EC 2.7.1.48). Catalysed by uridine kinase: H7F30_07650.
- Uridine => UMP. GTP + Uridine <=> GDP + UMP (R00968, EC 2.7.1.48). Catalysed by uridine kinase: H7F30_07650.
- CMP => Cytidine. CMP + H2O <=> Cytidine + Orthophosphate (R00511, EC 3.1.3.5). Catalysed by 5'-nucleotidase: H7F30_07305.
- Cytidine => CMP. ATP + Cytidine <=> ADP + CMP (R00513, EC 2.7.1.48). Catalysed by uridine kinase: H7F30_07650.
- CMP <=> CDP. ATP + CMP <=> ADP + CDP (R00512, EC 2.7.4.25). Catalysed by CMP/dCMP kinase: cmk (H7F30_11280).
- Cytidine => CMP. GTP + Cytidine <=> GDP + CMP (R00517, EC 2.7.1.48). Catalysed by uridine kinase: H7F30_07650.
- Cytidine => Uridine. Cytidine + H2O <=> Uridine + Ammonia (R01878, EC 3.5.4.5). Catalysed by cytidine deaminase: H7F30_07595.
- dUMP => dUDP. ATP + dUMP <=> ADP + dUDP (R02098, EC 2.7.4.9). Catalysed by dTMP kinase: H7F30_05230.
- dUMP => Deoxyuridine. dUMP + H2O <=> Deoxyuridine + Orthophosphate (R02102, EC 3.1.3.5). Catalysed by 5'-nucleotidase: H7F30_07305.
- Deoxyuridine => dUMP. ATP + Deoxyuridine <=> ADP + dUMP (R02099, EC 2.7.1.21). Catalysed by thymidine kinase: H7F30_11830.
- dCMP => Deoxycytidine. dCMP + H2O <=> Deoxycytidine + Orthophosphate (R01664, EC 3.1.3.5). Catalysed by 5'-nucleotidase: H7F30_07305.
- dCMP <=> dCDP. ATP + dCMP <=> ADP + dCDP (R01665, EC 2.7.4.25). Catalysed by CMP/dCMP kinase: cmk.
- Deoxycytidine => Deoxyuridine. Deoxycytidine + H2O <=> Deoxyuridine + Ammonia (R02485, EC 3.5.4.5). Catalysed by cytidine deaminase: H7F30_07595.
- dCTP => dUTP. dCTP + H2O <=> dUTP + Ammonia (R02325, EC 3.5.4.13). Catalysed by dCTP deaminase: H7F30_01295.
- dTMP => Thymidine. dTMP + H2O <=> Thymidine + Orthophosphate (R01569, EC 3.1.3.5). Catalysed by 5'-nucleotidase: H7F30_07305.
- Thymidine => dTMP. ATP + Thymidine <=> ADP + dTMP (R01567, EC 2.7.1.21). Catalysed by thymidine kinase: H7F30_11830.
- Thymidine <=> Thymine. Thymidine + Orthophosphate <=> Thymine + 2-Deoxy-D-ribose 1-phosphate (R01570, EC 2.4.2.4). Catalysed by thymidine phosphorylase: H7F30_07600.
- dTTP => dTMP. dTTP + H2O <=> dTMP + Diphosphate (R11323, EC 3.6.1.-). Catalysed by nucleoside triphosphate pyrophosphatase: maf (H7F30_07695).
- Adenosine <=> Adenine. Adenosine + Orthophosphate <=> Adenine + alpha-D-Ribose 1-phosphate (R01561, EC 2.4.2.1). Catalysed by purine-nucleoside phosphorylase: H7F30_03205, H7F30_07660; purine-nucleoside/S-methyl-5'-thioadenosine phosphorylase / adenosine deaminase: pgeF.
- Xanthine => Xanthosine 5'-phosphate. Xanthosine 5'-phosphate + Diphosphate <=> Xanthine + 5-Phospho-alpha-D-ribose 1-diphosphate (R02142, EC 2.4.2.8). Catalysed by hypoxanthine phosphoribosyltransferase: hpt.
- Xanthosine 5'-phosphate => Xanthosine. Xanthosine 5'-phosphate + H2O <=> Xanthosine + Orthophosphate (R02719, EC 3.1.3.5). Catalysed by 5'-nucleotidase: H7F30_07305.
- Xanthosine <=> Xanthine. Xanthosine + Orthophosphate <=> Xanthine + alpha-D-Ribose 1-phosphate (R02297, EC 2.4.2.1). Catalysed by purine-nucleoside phosphorylase: H7F30_03205, H7F30_07660.
- UTP => UMP. UTP + H2O <=> UMP + Diphosphate (R00662, EC 3.6.1.-). Catalysed by nucleoside triphosphate pyrophosphatase: maf.
- CTP => CMP. CTP + H2O <=> CMP + Diphosphate (R00515, EC 3.6.1.-). Catalysed by nucleoside triphosphate pyrophosphatase: maf.
- XTP => Xanthosine 5'-phosphate. XTP + H2O <=> Xanthosine 5'-phosphate + Diphosphate (R02720, EC 3.6.1.66). Catalysed by XTP/dITP diphosphohydrolase: rdgB (H7F30_13075).
- dIDP <=> dITP. ATP + dIDP <=> ADP + dITP (R03530, EC 2.7.4.6). Catalysed by nucleoside-diphosphate kinase: ndk.
- dITP => 2'-Deoxyinosine 5'-phosphate. dITP + H2O <=> 2'-Deoxyinosine 5'-phosphate + Diphosphate (R03531, EC 3.6.1.66). Catalysed by XTP/dITP diphosphohydrolase: rdgB.
- 2'-Deoxyinosine 5'-phosphate => Deoxyinosine. 2'-Deoxyinosine 5'-phosphate + H2O <=> Deoxyinosine + Orthophosphate (R12958, EC 3.1.3.5). Catalysed by 5'-nucleotidase: H7F30_07305.
- Deoxyinosine <=> Hypoxanthine. Deoxyinosine + Orthophosphate <=> Hypoxanthine + 2-Deoxy-D-ribose 1-phosphate (R02748, EC 2.4.2.1). Catalysed by purine-nucleoside phosphorylase: H7F30_03205, H7F30_07660.
- IDP <=> ITP. ATP + IDP <=> ADP + ITP (R00722, EC 2.7.4.6). Catalysed by nucleoside-diphosphate kinase: ndk.
- dAMP <=> dADP. ATP + dAMP <=> ADP + dADP (R01547, EC 2.7.4.3). Catalysed by adenylate kinase: H7F30_14260.
- dAMP => Deoxyadenosine. dAMP + H2O <=> Deoxyadenosine + Orthophosphate (R02088, EC 3.1.3.5). Catalysed by 5'-nucleotidase: H7F30_07305.
- Deoxyadenosine => Deoxyinosine. Deoxyadenosine + H2O <=> Deoxyinosine + Ammonia (R02556, EC 3.5.4.4). Catalysed by adenosine deaminase: H7F30_07610, H7F30_14475.
- Deoxyadenosine <=> Adenine. Deoxyadenosine + Orthophosphate <=> Adenine + 2-Deoxy-D-ribose 1-phosphate (R02557, EC 2.4.2.1). Catalysed by purine-nucleoside phosphorylase: H7F30_03205, H7F30_07660.

Modules complete in this genome
- Adenine ribonucleotide biosynthesis, IMP => ADP,ATP (M00049)
- Guanine ribonucleotide biosynthesis, IMP => GDP,GTP (M00050)
- Pyrimidine ribonucleotide biosynthesis, UMP => UDP/UTP,CDP/CTP (M00052)
